Cell Envelope Biosynthesis in Fusobacterium nucleatum subsp animalis 7 1
Subsystem of EMBL GEMs Fusobacterium nucleatum subsp animalis 7 1, a genome-scale metabolic model of Fusobacterium nucleatum subsp animalis 7 1. It holds 100 reactions and 33 genes.
The model file names no subsystems; reactions are grouped by the subsystem or pathway that their identifiers have in BiGG, VMH, KEGG or MetaCyc, so a group may be only a fragment of its pathway.

- Acetoacetyl-ACP + H+ + NADPH <-> (3R)-3-Hydroxyacyl-[acyl-carrier protein] + NADP+ in the cytosol. 3-oxoacyl-[acyl-carrier-protein] reductase (n-C4:0) (EC 1.1.1.100), encoded by WP_008700556.1 or WP_008702513.1.
- (3R)-3-Hydroxyacyl-[acyl-carrier protein] -> But-2-enoyl-[acyl-carrier protein] + H2O in the cytosol. 3-hydroxyacyl-[acyl-carrier-protein] dehydratase (n-C4:0) (EC 4.2.1.58), encoded by WP_005906559.1.
- But-2-enoyl-[acyl-carrier protein] + H+ + NADH -> Butyryl-ACP (n-C4:0ACP) + NAD+ in the cytosol. Enoyl-[acyl-carrier-protein] reductase (NADH) (n-C4:0) (EC 2.3.1.-), encoded by WP_005909862.1.
- Butyryl-ACP (n-C4:0ACP) + H+ + Malonyl-[acyl-carrier protein] -> 3-Oxohexanoyl-[acyl-carrier protein] + Acyl carrier protein + CO2 in the cytosol. 3-oxoacyl-[acyl-carrier-protein] synthase (n-C6:0) (EC 2.3.1.86), encoded by WP_005906542.1 or WP_008702435.1.
- 3-Oxohexanoyl-[acyl-carrier protein] + H+ + NADPH <-> (R)-3-Hydroxyhexanoyl-[acyl-carrier protein] + NADP+ in the cytosol. 3-oxoacyl-[acyl-carrier-protein] reductase (n-C6:0) (EC 2.3.1.86), encoded by WP_008700556.1 or WP_008702513.1.
- (R)-3-Hydroxyhexanoyl-[acyl-carrier protein] -> H2O + Trans-Hex-2-enoyl-[acyl-carrier protein] in the cytosol. 3-hydroxyacyl-[acyl-carrier-protein] dehydratase (n-C6:0) (EC 4.2.1.59), encoded by WP_005906559.1.
- H+ + NADH + Trans-Hex-2-enoyl-[acyl-carrier protein] -> Hexanoyl-ACP (n-C6:0ACP) + NAD+ in the cytosol. Enoyl-[acyl-carrier-protein] reductase (NADH) (n-C6:0) (EC 2.3.1.-), encoded by WP_005909862.1.
- H+ + Hexanoyl-ACP (n-C6:0ACP) + Malonyl-[acyl-carrier protein] -> 3-Oxooctanoyl-[acyl-carrier protein] + Acyl carrier protein + CO2 in the cytosol. 3-oxoacyl-[acyl-carrier-protein] synthase (n-C8:0) (EC 2.3.1.86), encoded by WP_005906542.1 or WP_008702435.1.
- 3-Oxooctanoyl-[acyl-carrier protein] + H+ + NADPH <-> (R)-3-Hydroxyoctanoyl-[acyl-carrier protein] + NADP+ in the cytosol. 3-oxoacyl-[acyl-carrier-protein] reductase (n-C8:0) (EC 2.3.1.86), encoded by WP_008700556.1 or WP_008702513.1.
- (R)-3-Hydroxyoctanoyl-[acyl-carrier protein] -> H2O + Trans-Oct-2-enoyl-[acyl-carrier protein] in the cytosol. 3-hydroxyacyl-[acyl-carrier-protein] dehydratase (n-C8:0) (EC 4.2.1.59), encoded by WP_005906559.1.
- H+ + NADH + Trans-Oct-2-enoyl-[acyl-carrier protein] -> NAD+ + Octanoyl-ACP (n-C8:0ACP) in the cytosol. Enoyl-[acyl-carrier-protein] reductase (NADH) (n-C8:0) (EC 2.3.1.-), encoded by WP_005909862.1.
- H+ + Malonyl-[acyl-carrier protein] + Octanoyl-ACP (n-C8:0ACP) -> 3-Oxodecanoyl-[acyl-carrier protein] + Acyl carrier protein + CO2 in the cytosol. 3-oxoacyl-[acyl-carrier-protein] synthase (n-C10:0) (EC 2.3.1.86), encoded by WP_005906542.1 or WP_008702435.1.
- 3-Oxodecanoyl-[acyl-carrier protein] + H+ + NADPH <-> (R)-3-Hydroxydecanoyl-[acyl-carrier protein] + NADP+ in the cytosol. 3-oxoacyl-[acyl-carrier-protein] reductase (n-C10:0) (EC 2.3.1.86), encoded by WP_008700556.1 or WP_008702513.1.
- (R)-3-Hydroxydecanoyl-[acyl-carrier protein] -> H2O + Trans-Dec-2-enoyl-[acyl-carrier protein] in the cytosol. 3-hydroxyacyl-[acyl-carrier-protein] dehydratase (n-C10:0) (EC 4.2.1.59), encoded by WP_005906559.1.
- H+ + NADH + Trans-Dec-2-enoyl-[acyl-carrier protein] -> Decanoyl-ACP (n-C10:0ACP) + NAD+ in the cytosol. Enoyl-[acyl-carrier-protein] reductase (NADH) (n-C10:0) (EC 2.3.1.-), encoded by WP_005909862.1.
- Decanoyl-ACP (n-C10:0ACP) + H+ + Malonyl-[acyl-carrier protein] -> 3-Oxododecanoyl-[acyl-carrier protein] + Acyl carrier protein + CO2 in the cytosol. 3-oxoacyl-[acyl-carrier-protein] synthase (n-C12:0) (EC 2.3.1.86), encoded by WP_005906542.1 or WP_008702435.1.
- 3-Oxododecanoyl-[acyl-carrier protein] + H+ + NADPH <-> (R)-3-Hydroxydodecanoyl-[acyl-carrier protein] + NADP+ in the cytosol. 3-oxoacyl-[acyl-carrier-protein] reductase (n-C12:0) (EC 2.3.1.86), encoded by WP_008700556.1 or WP_008702513.1.
- (R)-3-Hydroxydodecanoyl-[acyl-carrier protein] -> H2O + Trans-Dodec-2-enoyl-[acyl-carrier protein] in the cytosol. 3-hydroxyacyl-[acyl-carrier-protein] dehydratase (n-C12:0) (EC 4.2.1.59), encoded by WP_005906559.1.
- H+ + NADH + Trans-Dodec-2-enoyl-[acyl-carrier protein] -> Dodecanoyl-ACP (n-C12:0ACP) + NAD+ in the cytosol. Enoyl-[acyl-carrier-protein] reductase (NADH) (n-C12:0) (EC 2.3.1.-), encoded by WP_005909862.1.
- Dodecanoyl-ACP (n-C12:0ACP) + H+ + Malonyl-[acyl-carrier protein] -> 3-Oxotetradecanoyl-[acyl-carrier protein] + Acyl carrier protein + CO2 in the cytosol. 3-oxoacyl-[acyl-carrier-protein] synthase (n-C14:0) (EC 2.3.1.86), encoded by WP_005906542.1 or WP_008702435.1.
- 3-Oxotetradecanoyl-[acyl-carrier protein] + H+ + NADPH <-> (R)-3-Hydroxytetradecanoyl-[acyl-carrier protein] + NADP+ in the cytosol. 3-oxoacyl-[acyl-carrier-protein] reductase (n-C14:0) (EC 2.3.1.86), encoded by WP_008700556.1 or WP_008702513.1.
- (R)-3-Hydroxytetradecanoyl-[acyl-carrier protein] -> H2O + Trans-Tetradec-2-enoyl-[acyl-carrier protein] in the cytosol. 3-hydroxyacyl-[acyl-carrier-protein] dehydratase (n-C14:0) (EC 4.2.1.59), encoded by WP_005906559.1.
- H+ + NADH + Trans-Tetradec-2-enoyl-[acyl-carrier protein] -> Myristoyl-ACP (n-C14:0ACP) + NAD+ in the cytosol. Enoyl-[acyl-carrier-protein] reductase (NADH) (n-C14:0) (EC 2.3.1.-), encoded by WP_005909862.1.
- H+ + Malonyl-[acyl-carrier protein] + Myristoyl-ACP (n-C14:0ACP) -> 3-Oxohexadecanoyl-[acyl-carrier protein] + Acyl carrier protein + CO2 in the cytosol. 3-oxoacyl-[acyl-carrier-protein] synthase (n-C16:0) (EC 2.3.1.86), encoded by WP_005906542.1 or WP_008702435.1.
- 3-Oxohexadecanoyl-[acyl-carrier protein] + H+ + NADPH <-> R-3-hydroxypalmitoyl-[acyl-carrier protein] + NADP+ in the cytosol. 3-oxoacyl-[acyl-carrier-protein] reductase (n-C16:0) (EC 2.3.1.86), encoded by WP_008700556.1 or WP_008702513.1.
- R-3-hydroxypalmitoyl-[acyl-carrier protein] -> H2O + Trans-Hexadec-2-enoyl-[acyl-carrier protein] in the cytosol. 3-hydroxyacyl-[acyl-carrier-protein] dehydratase (n-C16:0) (EC 4.2.1.59), encoded by WP_005906559.1.
- H+ + NADH + Trans-Hexadec-2-enoyl-[acyl-carrier protein] -> NAD+ + Palmitoyl-ACP (n-C16:0ACP) in the cytosol. Enoyl-[acyl-carrier-protein] reductase (NADH) (n-C16:0) (EC 1.3.1.9), encoded by WP_005909862.1.
- H+ + Malonyl-[acyl-carrier protein] + Palmitoyl-ACP (n-C16:0ACP) -> 3-Oxooctadecanoyl-[acyl-carrier protein] + Acyl carrier protein + CO2 in the cytosol. 3-oxoacyl-[acyl-carrier-protein] synthase (n-C18:0) (EC 2.3.1.41), encoded by WP_005906542.1 or WP_008702435.1.
- 3-Oxooctadecanoyl-[acyl-carrier protein] + H+ + NADPH <-> (R)-3-Hydroxyoctadecanoyl-[acyl-carrier protein] + NADP+ in the cytosol. 3-oxoacyl-[acyl-carrier-protein] reductase (n-C18:0) (EC 1.1.1.100), encoded by WP_008700556.1 or WP_008702513.1.
- (R)-3-Hydroxyoctadecanoyl-[acyl-carrier protein] -> H2O + Trans-octadec-2-enoyl-[acyl-carrier protein] in the cytosol. 3-hydroxyacyl-[acyl-carrier-protein] dehydratase (n-C18:0) (EC 4.2.1.61), encoded by WP_005906559.1.
- H+ + NADH + Trans-octadec-2-enoyl-[acyl-carrier protein] -> NAD+ + Octadecanoyl-ACP (n-C18:0ACP) in the cytosol. Enoyl-[acyl-carrier-protein] reductase (NADH) (n-C18:0) (EC 1.3.1.9), encoded by WP_005909862.1.
- Acyl carrier protein + ATP + Tetradecanoate (n-C14:0) -> AMP + Myristoyl-ACP (n-C14:0ACP) + Diphosphate in the cytosol. Acyl-[acyl-carrier-protein] synthetase (n-C14:0) (EC 6.2.1.20), encoded by WP_008700630.1.
- Acyl carrier protein + ATP + Tetradecenoate (n-C14:1) -> AMP + Diphosphate + Cis-tetradec-7-enoyl-[acyl-carrier protein] (n-C14:1) in the cytosol. Acyl-[acyl-carrier-protein] synthetase  (n-C14:1) (EC 6.2.1.20), encoded by WP_008700630.1.
- H+ + Malonyl-[acyl-carrier protein] + Cis-tetradec-7-enoyl-[acyl-carrier protein] (n-C14:1) -> 3-oxo-cis-palm-9-eoyl-[acyl-carrier protein] + Acyl carrier protein + CO2 in the cytosol. 3-oxoacyl-[acyl-carrier-protein] synthase (n-C16:1) (EC 2.3.1.41), encoded by WP_005906542.1 or WP_008702435.1.
- 3-oxo-cis-palm-9-eoyl-[acyl-carrier protein] + H+ + NADPH -> (R)-3-hydroxy-cis-palm-9-eoyl-[acyl-carrier protein] + NADP+ in the cytosol. 3-oxoacyl-[acyl-carrier-protein] reductase (n-C16:1) (EC 1.1.1.100), encoded by WP_008700556.1 or WP_008702513.1.
- (R)-3-hydroxy-cis-palm-9-eoyl-[acyl-carrier protein] -> H2O + Trans-3-cis-9-palmitoleoyl-[acyl-carrier protein] in the cytosol. 3-hydroxyacyl-[acyl-carrier-protein] dehydratase (n-C16:1) (EC 4.2.1.61), encoded by WP_005906559.1.
- H+ + NADH + Trans-3-cis-9-palmitoleoyl-[acyl-carrier protein] -> Cis-hexadec-9-enoyl-[acyl-carrier protein] (n-C16:1) + NAD+ in the cytosol. Enoyl-[acyl-carrier-protein] reductase (NADH) (n-C16:1) (EC 1.3.1.9), encoded by WP_005909862.1.
- H+ + Cis-hexadec-9-enoyl-[acyl-carrier protein] (n-C16:1) + Malonyl-[acyl-carrier protein] -> 3-oxo-cis-vacc-11-enoyl-[acyl-carrier protein] + Acyl carrier protein + CO2 in the cytosol. 3-oxoacyl-[acyl-carrier-protein] synthase (n-C18:1) (EC 2.3.1.179), encoded by WP_005906542.1 or WP_008702435.1.
- 3-oxo-cis-vacc-11-enoyl-[acyl-carrier protein] + H+ + NADPH -> (R)-3-hydroxy-cis-vacc-11-enoyl-[acyl-carrier protein] + NADP+ in the cytosol. 3-oxoacyl-[acyl-carrier-protein] reductase (n-C18:1) (EC 1.1.1.100), encoded by WP_008700556.1 or WP_008702513.1.
- (R)-3-hydroxy-cis-vacc-11-enoyl-[acyl-carrier protein] -> H2O + Trans-3-cis-11-vacceoyl-[acyl-carrier protein] in the cytosol. 3-hydroxyacyl-[acyl-carrier-protein] dehydratase (n-C18:1) (EC 4.2.1.61), encoded by WP_005906559.1.
- H+ + NADH + Trans-3-cis-11-vacceoyl-[acyl-carrier protein] -> NAD+ + Cis-octadec-11-enoyl-[acyl-carrier protein] (n-C18:1) in the cytosol. Enoyl-[acyl-carrier-protein] reductase (NADH) (n-C18:1) (EC 1.3.1.9), encoded by WP_005909862.1.
- Acyl carrier protein + ATP + Hexadecanoate (n-C16:0) -> AMP + Palmitoyl-ACP (n-C16:0ACP) + Diphosphate in the cytosol. Acyl-[acyl-carrier-protein] synthetase  (n-C16:0) (EC 6.2.1.20), encoded by WP_008700630.1.
- Acyl carrier protein + ATP + Hexadecenoate (n-C16:1) -> AMP + Cis-hexadec-9-enoyl-[acyl-carrier protein] (n-C16:1) + Diphosphate in the cytosol. Acyl-[acyl-carrier-protein] synthetase  (n-C16:1), encoded by WP_008700630.1.
- Acyl carrier protein + ATP + Octadecenoate (n-C18:1) -> AMP + Cis-octadec-11-enoyl-[acyl-carrier protein] (n-C18:1) + Diphosphate in the cytosol. Acyl-[acyl-carrier-protein] synthetase  (n-C18:1), encoded by WP_008700630.1.
- Acyl carrier protein + ATP + Octadecanoate (n-C18:0) -> AMP + Octadecanoyl-ACP (n-C18:0ACP) + Diphosphate in the cytosol. Acyl-[acyl-carrier-protein] synthetase  (n-C18:0) (EC 6.2.1.20), encoded by WP_008700630.1.
- Acyl carrier protein + ATP + Dodecanoate (n-C12:0) -> AMP + Dodecanoyl-ACP (n-C12:0ACP) + Diphosphate in the cytosol. Acyl-[acyl-carrier-protein] synthetase  (n-C12:0) (EC 6.2.1.), encoded by WP_008700630.1.
- Acyl carrier protein + ATP + Decanoate (n-C10:0) -> AMP + Decanoyl-ACP (n-C10:0ACP) + Diphosphate in the cytosol. Acyl-[acyl-carrier-protein] synthetase  (n-C10:0) (EC 6.2.1.20), encoded by WP_008700630.1.
- Acyl carrier protein + ATP + Octanoate (n-C8:0) -> AMP + Octanoyl-ACP (n-C8:0ACP) + Diphosphate in the cytosol. Acyl-[acyl-carrier-protein] synthetase  (n-C8:0) (EC 6.2.1.), encoded by WP_008700630.1.
- H2O + Octanoyl-ACP (n-C8:0ACP) -> Acyl carrier protein + H+ + Octanoate (n-C8:0) in the cytosol. Fatty-acyl-ACP hydrolase (EC 3.1.2.21), no gene assigned.
- Trans-Dec-2-enoyl-[acyl-carrier protein] <-> Cis-dec-3-enoyl-[acyl-carrier protein] (n-C10:1) in the cytosol. Trans-2-decenoyl-ACP isomerase, encoded by WP_005906559.1.
- Cis-dec-3-enoyl-[acyl-carrier protein] (n-C10:1) + H+ + Malonyl-[acyl-carrier protein] -> 3-oxo-cis-dodec-5-enoyl-[acyl-carrier protein] + Acyl carrier protein + CO2 in the cytosol. 3-oxoacyl-[acyl-carrier-protein] synthase (n-C12:1) (EC 2.3.1.41), encoded by WP_005906542.1 or WP_008702435.1.
- 3-oxo-cis-dodec-5-enoyl-[acyl-carrier protein] + H+ + NADPH -> (R)-3-hydroxy-cis-dodec-5-enoyl-[acyl-carrier protein] + NADP+ in the cytosol. 3-oxoacyl-[acyl-carrier-protein] reductase (n-C12:1) (EC 1.1.1.100), encoded by WP_008700556.1 or WP_008702513.1.
- (R)-3-hydroxy-cis-dodec-5-enoyl-[acyl-carrier protein] -> H2O + Trans-3-cis-5-dodecenoyl-[acyl-carrier protein] in the cytosol. 3-hydroxyacyl-[acyl-carrier-protein] dehydratase (n-C12:1) (EC 4.2.1.61), encoded by WP_005906559.1.
- H+ + NADH + Trans-3-cis-5-dodecenoyl-[acyl-carrier protein] -> Cis-dodec-5-enoyl-[acyl-carrier protein] (n-C12:1) + NAD+ in the cytosol. Enoyl-[acyl-carrier-protein] reductase (NADH) (n-C12:1) (EC 1.3.1.9), encoded by WP_005909862.1.
- Cis-dodec-5-enoyl-[acyl-carrier protein] (n-C12:1) + H+ + Malonyl-[acyl-carrier protein] -> 3-oxo-cis-myristol-7-eoyl-[acyl-carrier protein] + Acyl carrier protein + CO2 in the cytosol. 3-oxoacyl-[acyl-carrier-protein] synthase (n-C14:1) (EC 2.3.1.41), encoded by WP_005906542.1 or WP_008702435.1.
- 3-oxo-cis-myristol-7-eoyl-[acyl-carrier protein] + H+ + NADPH -> (R)-3-hydroxy-cis-myristol-7-eoyl-[acyl-carrier protein] + NADP+ in the cytosol. 3-oxoacyl-[acyl-carrier-protein] reductase (n-C14:1) (EC 1.1.1.100), encoded by WP_008700556.1 or WP_008702513.1.
- (R)-3-hydroxy-cis-myristol-7-eoyl-[acyl-carrier protein] -> H2O + Trans-3-cis-7-myristoleoyl-[acyl-carrier protein] in the cytosol. 3-hydroxyacyl-[acyl-carrier-protein] dehydratase (n-C14:1) (EC 4.2.1.61), encoded by WP_005906559.1.
- H+ + NADH + Trans-3-cis-7-myristoleoyl-[acyl-carrier protein] -> NAD+ + Cis-tetradec-7-enoyl-[acyl-carrier protein] (n-C14:1) in the cytosol. Enoyl-[acyl-carrier-protein] reductase (NADH) (n-C14:1) (EC 1.3.1.9), encoded by WP_005909862.1.
- 2 D-Alanine + ATP <-> ADP + D-Alanyl-D-alanine + H+ + Phosphate in the cytosol. D-alanine-D-alanine ligase (reversible) (EC 6.3.2.4), encoded by WP_008702109.1.
- D-Alanyl-D-alanine + ATP + UDP-N-acetylmuramoyl-L-alanyl-D-gamma-glutamyl-meso-2,6-diaminopimelate -> ADP + H+ + Phosphate + UDP-N-acetylmuramoyl-L-alanyl-D-glutamyl-meso-2,6-diaminopimeloyl-D-alanyl-D-alanine in the cytosol. UDP-N-acetylmuramoyl-L-alanyl-D-glutamyl-meso-2,6-diaminopimeloyl-D-alanyl-D-alanine synthetase (EC 6.3.2.10), encoded by WP_016361454.1.
- Undecaprenyl phosphate + UDP-N-acetylmuramoyl-L-alanyl-D-glutamyl-meso-2,6-diaminopimeloyl-D-alanyl-D-alanine -> Undecaprenyl-diphospho-N-acetylmuramoyl-L-alanyl-D-glutamyl-meso-2,6-diaminopimeloyl-D-alanyl-D-alanine + UMP in the cytosol. Phospho-N-acetylmuramoyl-pentapeptide-transferase (meso-2,6-diaminopimelate) (EC 2.7.8.13), encoded by WP_005905257.1.
- UDP-N-acetyl-D-glucosamine + Undecaprenyl-diphospho-N-acetylmuramoyl-L-alanyl-D-glutamyl-meso-2,6-diaminopimeloyl-D-alanyl-D-alanine -> H+ + Undecaprenyl-diphospho-N-acetylmuramoyl-(N-acetylglucosamine)-L-ala-D-glu-meso-2,6-diaminopimeloyl-D-ala-D-ala + UDP in the cytosol. UDP-N-acetylglucosamine-N-acetylmuramyl-(pentapeptide)pyrophosphoryl-undecaprenol N-acetylglucosamine transferase (EC 2.4.1.227), encoded by WP_016361452.1.
- Ethanolamine -> Acetaldehyde + Ammonium in the cytosol. Ethanolamine ammonia-lyase (EC 4.3.1.7), encoded by WP_005906443.1 and WP_008702773.1.
- Decanoyl-CoA (n-C10:0CoA) + H2O -> CoA + Decanoate (n-C10:0) + H+ in the cytosol. Fatty-acid-CoA thioesterase (decanoate) (EC 3.1.2.2), no gene assigned.
- ATP [cytosol] + CoA [cytosol] + Dodecanoate (n-C12:0) [periplasm] + H+ [periplasm] -> AMP [cytosol] + Dodecanoyl-CoA (n-C12:0CoA) [cytosol] + H+ [cytosol] + Diphosphate [cytosol]. Fatty-acid-CoA ligase (dodecanoate transport via vectoral Co-A coupling), encoded by WP_008700881.1.
- ATP [cytosol] + CoA [cytosol] + H+ [periplasm] + Tetradecanoate (n-C14:0) [periplasm] -> AMP [cytosol] + H+ [cytosol] + Diphosphate [cytosol] + Tetradecanoyl-CoA (n-C14:0CoA) [cytosol]. Fatty-acid-CoA ligase (tetradecanoate transport via vectoral Co-A coupling), encoded by WP_008700881.1.
- ATP [cytosol] + CoA [cytosol] + H+ [periplasm] + Tetradecenoate (n-C14:1) [periplasm] -> AMP [cytosol] + H+ [cytosol] + Diphosphate [cytosol] + Tetradecenoyl-CoA (n-C14:1CoA) [cytosol]. Fatty-acid-CoA ligase (tetradecenoate transport via vectoral Co-A coupling), encoded by WP_008700881.1.
- ATP [cytosol] + CoA [cytosol] + H+ [periplasm] + Hexadecanoate (n-C16:0) [periplasm] -> AMP [cytosol] + H+ [cytosol] + Palmitoyl-CoA (n-C16:0CoA) [cytosol] + Diphosphate [cytosol]. Fatty-acid-CoA ligase (hexadecanoate transport via vectoral Co-A coupling), encoded by WP_008700881.1.
- ATP [cytosol] + CoA [cytosol] + H+ [periplasm] + Hexadecenoate (n-C16:1) [periplasm] -> AMP [cytosol] + H+ [cytosol] + Hexadecenoyl-CoA (n-C16:1CoA) [cytosol] + Diphosphate [cytosol]. Fatty-acid-CoA ligase (hexadecenoate transport via vectoral Co-A coupling), encoded by WP_008700881.1.
- ATP [cytosol] + CoA [cytosol] + H+ [periplasm] + Octadecanoate (n-C18:0) [periplasm] -> AMP [cytosol] + H+ [cytosol] + Diphosphate [cytosol] + Stearoyl-CoA (n-C18:0CoA) [cytosol]. Fatty-acid-CoA ligase (octadecanoate transport via vectoral Co-A coupling), encoded by WP_008700881.1.
- ATP [cytosol] + CoA [cytosol] + H+ [periplasm] + Octadecenoate (n-C18:1) [periplasm] -> AMP [cytosol] + H+ [cytosol] + Octadecenoyl-CoA (n-C18:1CoA) [cytosol] + Diphosphate [cytosol]. Fatty-acid-CoA ligase (octadecenoate transport via vectoral Co-A coupling), encoded by WP_008700881.1.
- ATP [cytosol] + CoA [cytosol] + H+ [periplasm] + Hexanoate (n-C6:0) [periplasm] -> AMP [cytosol] + H+ [cytosol] + Hexanoyl-CoA (n-C6:0CoA) [cytosol] + Diphosphate [cytosol]. Fatty-acid-CoA ligase (hexanoate transport via vectoral Co-A coupling), encoded by WP_008700881.1.
- H2O + Hexanoyl-CoA (n-C6:0CoA) -> CoA + H+ + Hexanoate (n-C6:0) in the cytosol. Fatty-acid-CoA thioesterase (hexanoate), no gene assigned.
- Acetyl-CoA + D-Glucosamine 1-phosphate -> N-Acetyl-D-glucosamine 1-phosphate + CoA + H+ in the cytosol. Glucosamine-1-phosphate N-acetyltransferase (EC 2.3.1.157), encoded by WP_008700137.1 or WP_008701802.1.
- N-Acetyl-D-glucosamine 1-phosphate + H+ + UTP -> Diphosphate + UDP-N-acetyl-D-glucosamine in the cytosol. UDP-N-acetylglucosamine diphosphorylase (EC 2.7.7.23), encoded by WP_008700137.1 or WP_008701802.1.
- UDP-N-acetyl-D-glucosamine + Undecaprenyl phosphate -> UMP + Undecaprenyl diphospho N-acetyl-glucosamine in the cytosol. UDP-N-acetylglucosamine:undecaprenylphosphate N-acetylglucosamine -1-phosphate transferase, no gene assigned.
- Phosphoenolpyruvate + UDP-N-acetyl-D-glucosamine -> Phosphate + UDP-N-acetyl-3-O-(1-carboxyvinyl)-D-glucosamine in the cytosol. UDP-N-acetylglucosamine 1-carboxyvinyltransferase (EC 2.5.1.7), encoded by WP_008702001.1.
- H+ + NADPH + UDP-N-acetyl-3-O-(1-carboxyvinyl)-D-glucosamine -> NADP+ + UDP-N-acetylmuramate in the cytosol. UDP-N-acetylenolpyruvoylglucosamine reductase (EC 1.3.1.98), encoded by WP_008702108.1.
- L-Alanine + ATP + UDP-N-acetylmuramate -> ADP + H+ + Phosphate + UDP-N-acetylmuramoyl-L-alanine in the cytosol. UDP-N-acetylmuramoyl-L-alanine synthetase (EC 6.3.2.8), encoded by WP_008795097.1.
- ATP + D-Glutamate + UDP-N-acetylmuramoyl-L-alanine -> ADP + H+ + Phosphate + UDP-N-acetylmuramoyl-L-alanyl-D-glutamate in the cytosol. UDP-N-acetylmuramoyl-L-alanyl-D-glutamate synthetase (EC 6.3.2.9), encoded by WP_016361453.1.
- Meso-2,6-Diaminoheptanedioate + ATP + UDP-N-acetylmuramoyl-L-alanyl-D-glutamate -> ADP + H+ + Phosphate + UDP-N-acetylmuramoyl-L-alanyl-D-gamma-glutamyl-meso-2,6-diaminopimelate in the cytosol. UDP-N-acetylmuramoyl-L-alanyl-D-glutamyl-meso-2,6-diaminopimelate synthetase (EC 6.3.2.13), encoded by WP_008700156.1.
- DTTP + D-Glucose 1-phosphate + H+ -> DTDPglucose + Diphosphate in the cytosol. Glucose-1-phosphate thymidylyltransferase (EC 2.7.7.24), no gene assigned.
- DTDPglucose -> DTDP-4-dehydro-6-deoxy-D-glucose + H2O in the cytosol. DTDPglucose 4,6-dehydratase (EC 4.2.1.46), encoded by WP_008700069.1 or WP_008702271.1.
- DTDP-4-dehydro-6-deoxy-D-glucose -> DTDP-4-dehydro-6-deoxy-L-mannose in the cytosol. DTDP-4-dehydrorhamnose 3,5-epimerase (EC 5.1.3.13), encoded by WP_026001604.1.
- DTDP-4-dehydro-6-deoxy-L-mannose + H+ + NADPH -> DTDP-L-rhamnose + NADP+ in the cytosol. DTDP-4-dehydrorhamnose reductase (EC 1.1.1.133), encoded by WP_008702237.1.
- D-Glucose 1-phosphate + H+ + UTP -> Diphosphate + UDPglucose in the cytosol. UTP-glucose-1-phosphate uridylyltransferase (irreversible) (EC 2.7.7.9), encoded by WP_016361361.1.
- H2O + 2 NAD+ + UDPglucose -> 3 H+ + 2 NADH + UDP-D-glucuronate in the cytosol. UDPglucose 6-dehydrogenase (EC 1.1.1.22), no gene assigned.
- D-Fructose 6-phosphate + L-Glutamine -> D-Glucosamine 6-phosphate + L-Glutamate in the cytosol. Glutamine-fructose-6-phosphate transaminase (EC 2.6.1.16), encoded by WP_008701235.1.
- D-Glucosamine 1-phosphate <-> D-Glucosamine 6-phosphate in the cytosol. Phosphoglucosamine mutase (EC 5.4.2.10), encoded by WP_008699977.1.
- D-Glutamate <-> L-Glutamate in the cytosol. Glutamate racemase (EC 5.1.1.3), encoded by WP_005909076.1 or WP_008702150.1.
- H2O + Two disacharide linked murein units, pentapeptide crosslinked tetrapeptide (A2pm->D-ala) (middle of chain) -> D-Alanine + Two disacharide linked murein units, tetrapeptide corsslinked tetrapeptide (A2pm->D-ala) (middle of chain) in the extracellular space. Murein D,D-carboxypeptidase (murein5px4p) (periplasm) (EC 3.4.16.4), encoded by WP_016361143.1.
- H2O + Three disacharide linked murein units (pentapeptide crosslinked tetrapeptide (A2pm->D-ala) tetrapeptide corsslinked tetrapeptide (A2pm->D-ala)) (middle of chain) -> D-Alanine + Three disacharide linked murein units (tetrapeptide crosslinked tetrapeptide (A2pm->D-ala) & tetrapeptide corsslinked tetrapeptide (A2pm->D-ala)) (middle of chain) in the extracellular space. Murein D,D-carboxypeptidase (murein5px4px4p) (periplasm) (EC 3.4.16.4), encoded by WP_016361143.1.
- H2O + Two linked disacharide pentapeptide murein units (uncrosslinked, middle of chain) -> D-Alanine + Two linked disacharide pentapeptide and tetrapeptide murein units (uncrosslinked, middle of chain) in the extracellular space. Murein D,D-carboxypeptidase (murein5p5p) (periplasm) (EC 3.4.16.4), encoded by WP_016361143.1.
- H2O + Two linked disacharide pentapeptide and tetrapeptide murein units (uncrosslinked, middle of chain) -> D-Alanine + Two linked disacharide tetrapeptide murein units (uncrosslinked, middle of chain) in the extracellular space. Murein D,D-carboxypeptidase (murein5p4p) (periplasm) (EC 3.4.16.4), encoded by WP_016361143.1.
- H2O + Two linked disacharide pentapeptide and tripeptide murein units (uncrosslinked, middle of chain) -> D-Alanine + Two linked disacharide tetrapeptide and tripeptide murein units (uncrosslinked, middle of chain) in the extracellular space. Murein D,D-carboxypeptidase (murein5p3p) (periplasm) (EC 3.4.16.4), encoded by WP_016361143.1.
- H2O + Undecaprenyl diphosphate -> H+ + Phosphate + Undecaprenyl phosphate in the cytosol. Undecaprenyl-diphosphatase, encoded by WP_016361432.1.
- Undecaprenyl phosphate + Uridine 5''-diphospho-{beta}-4-deoxy-4-amino-L-arabinose -> Undecaprenyl phosphate-4-amino-4-deoxy-L-arabinose + UDP in the cytosol. Undecaprenyl phosphate 4-amino-4-deoxy L-arabinose synthase, encoded by WP_008700124.1.
- H2O + Undecaprenyl diphosphate -> H+ + Phosphate + Undecaprenyl phosphate in the extracellular space. Undecaprenyl-diphosphatase (periplasm), encoded by WP_016361432.1.
- H2O + Undecaprenyl diphosphate -> H+ + Phosphate + Undecaprenyl phosphate in the periplasm. Undecaprenyl-diphosphatase (periplasm), encoded by WP_016361432.1.
- UDPgalactose -> UDP-D-galacto-1,4-furanose in the cytosol. UDPgalactopyranose mutase (EC 5.4.99.9), no gene assigned.